Limosilactobacillus_vaginalis_MAG_02_testmultiplegenomes (TheMEMOLab/SalmonMicrobialGenomeAtlas_SMGA): Methionine and cysteine metabolism
Organism: Limosilactobacillus vaginalis
13 reactions and 11 genes.

reaction | equation | compartment | EC | gene rule | PMID
S-adenosylhomocysteine nucleosidase reversible | S-Adenosyl-L-homocysteine + H2O <=> Adenine + S-Ribosyl-L-homocysteine | cytosol | 3.2.2.9 | Limosilactobacillus_vaginalis_MAG_02__testmultiplegenomes.RAST.CDS.1130 | -
O-acetylhomoserine (thiol)-lyase | O-Acetyl-L-homoserine + Hydrogen sulfide => Acetate + H+ + L-homocysteine | cytosol | 2.5.1.49 | Limosilactobacillus_vaginalis_MAG_02__testmultiplegenomes.RAST.CDS.873 or Limosilactobacillus_vaginalis_MAG_02__testmultiplegenomes.RAST.CDS.1167 | -
O-Acetyl-L-homoserine acetate-lyase | O-Acetyl-L-homoserine + Reduced thioredoxin + thiosulfate(2-) <=> Acetate + H+ + L-homocysteine + Sulfite + Oxidized thioredoxin | cytosol | - | Limosilactobacillus_vaginalis_MAG_02__testmultiplegenomes.RAST.CDS.873 or Limosilactobacillus_vaginalis_MAG_02__testmultiplegenomes.RAST.CDS.1167 | -
L-methionine-S-oxide reductase, reversible | L-Methionine Sulfoxide + Reduced thioredoxin <=> H2O + L-methionine + Oxidized thioredoxin | cytosol | - | Limosilactobacillus_vaginalis_MAG_02__testmultiplegenomes.RAST.CDS.1083 or Limosilactobacillus_vaginalis_MAG_02__testmultiplegenomes.RAST.CDS.1178 | -
Cysteine Transaminase | 2-Oxoglutarate + L-cysteine <=> L-glutamate + 3-mercaptopyruvate | cytosol | 2.6.1.1, 2.6.1.3 | Limosilactobacillus_vaginalis_MAG_02__testmultiplegenomes.RAST.CDS.879 or Limosilactobacillus_vaginalis_MAG_02__testmultiplegenomes.RAST.CDS.1080 or Limosilactobacillus_vaginalis_MAG_02__testmultiplegenomes.RAST.CDS.39 | -
homoserine O-succinyltransferase | L-homoserine + Succinyl-CoA => CoA + O-Succinyl-L-homoserine | cytosol | 2.3.1.46 | Limosilactobacillus_vaginalis_MAG_02__testmultiplegenomes.RAST.CDS.1168 | -
O-succinylhomoserine lyase reversible | L-cysteine + O-Succinyl-L-homoserine <=> L-cystathionine + H+ + Succinate | cytosol | - | Limosilactobacillus_vaginalis_MAG_02__testmultiplegenomes.RAST.CDS.873 | -
cystathionine b-lyase | L-cystathionine + H2O => L-homocysteine + Ammonium + Pyruvate | cytosol | 4.4.1.8 | Limosilactobacillus_vaginalis_MAG_02__testmultiplegenomes.RAST.CDS.198 | -
O-succinylhomoserine lyase (elimination), reversible | H2O + O-Succinyl-L-homoserine <=> 2-Oxobutanoate + H+ + Ammonium + Succinate | cytosol | 2.5.1.48, 4.2.99.9, 4.3.1 | Limosilactobacillus_vaginalis_MAG_02__testmultiplegenomes.RAST.CDS.873 | -
O-succinylhomoserine lyase (H2S), irreversible | Hydrogen sulfide + O-Succinyl-L-homoserine => H+ + L-homocysteine + Succinate | cytosol | 2.5.1.-, 2.5.1.48 | Limosilactobacillus_vaginalis_MAG_02__testmultiplegenomes.RAST.CDS.873 or Limosilactobacillus_vaginalis_MAG_02__testmultiplegenomes.RAST.CDS.1167 | -
O-Acetyl-L-homoserine succinate-lyase (adding cysteine) | O-Acetyl-L-homoserine + L-cysteine => Acetate + L-cystathionine + H+ | cytosol | 2.5.1.48 | Limosilactobacillus_vaginalis_MAG_02__testmultiplegenomes.RAST.CDS.873 | -
L-methionine-R-sulfoxide reductase | L-methionine-R-sulfoxide + Reduced thioredoxin => H2O + L-methionine + Oxidized thioredoxin | cytosol | 1.8.4.14 | Limosilactobacillus_vaginalis_MAG_02__testmultiplegenomes.RAST.CDS.1178 | -
L-Serine Ammonia-Lyase Ec:4.3.1.17 | L-serine => Ammonium + Pyruvate | cytosol | - | Limosilactobacillus_vaginalis_MAG_02__testmultiplegenomes.RAST.CDS.95 | -